Nucleotide interconversion in Bifidobacterium longum longum JDM301
Subsystem of AGORA2 Bifidobacterium longum longum JDM301, a genome-scale metabolic model of Bifidobacterium longum longum JDM301, version 2.01. It holds 47 reactions and 25 genes.

reaction | equation | compartment | EC | gene rule | PMID
2,3-Cyclic UMP 3-nucleotidohydrolase | 2,3-cyclic UMP(1-) + H2O => 3-UMP(2-) + H+ | cytosol | 3.1.4.16 | 759350.9.peg.1494 | -
2,3-Cyclic CMP 3-nucleotidohydrolase | 2,3-Cyclic CMP + H2O => 3-cmp + H+ | cytosol | 3.1.4.16 | 759350.9.peg.1494 | -
2,3-Cyclic AMP 3-nucleotidohydrolase | 2,3-Cyclic AMP + H2O => 3-AMP(2-) + H+ | cytosol | 3.1.4.16 | 759350.9.peg.1494 | -
2,3-Cyclic GMP 3-nucleotidohydrolase | 2,3-Cyclic GMP + H2O => 3-GMP + H+ | cytosol | 3.1.4.16 | 759350.9.peg.1494 | -
Adenylate Kinase | AMP + ATP <=> 2 ADP | cytosol | 2.7.4.3 | 759350.3.1713_17.peg | -
adenylate kinase (dTTP) | AMP + dTTP <=> ADP + dTDP | cytosol | - | 759350.3.1713_17.peg | -
Adentylate Kinase (GTP) | AMP + GTP <=> ADP + GDP | cytosol | 2.7.4.10, 2.7.4.4 | 759350.3.1713_17.peg | -
Adenylate Cyclase | ATP => 3,5-cyclic AMP(1-) + Diphosphate | cytosol | 4.6.1.1 | 759350.9.peg.58 | -
ADPribose Diphosphatase | ADPribose + H2O => AMP + 2 H+ + alpha-D-Ribose 5-phosphate | cytosol | 3.6.1.13 | 759350.9.peg.746 | -
Adenylosuccinate Synthase | L-aspartate + GTP + IMP => N6-(1,2-Dicarboxyethyl)-AMP + GDP + 2 H+ + phosphate | cytosol | 6.3.4.4 | 759350.3.90.peg | -
3, 5-Bisphosphate Nucleotidase | H2O + adenosine 3,5-bismonophosphate(4-) => AMP + phosphate | cytosol | 3.1.3.7, 3.1.3.97 | - | -
CTP Synthase (NH3) | ATP + Ammonium + UTP => ADP + CTP + 2 H+ + phosphate | cytosol | 6.3.4.2 | 759350.9.peg.903 | -
adenylate kinase (CTP) | AMP + CTP <=> ADP + CDP | cytosol | - | 759350.3.1713_17.peg | -
Ribonucleoside-Diphosphate Reductase (CDP) | CDP + Reduced thioredoxin => dCDP + H2O + Oxidized thioredoxin | cytosol | 1.17.4.1 | 759350.9.peg.2078 and 759350.9.peg.2079 and 759350.9.peg.2077 | -
adenylate kinase (dCTP) | AMP + dCTP <=> ADP + dCDP | cytosol | - | 759350.3.1713_17.peg | -
ribonucleoside-triphosphate reductase (CTP) | CTP + Reduced thioredoxin => dCTP + H2O + Oxidized thioredoxin | cytosol | 1.17.4.2 | 759350.9.peg.1599 | -
Deoxyguanylate Kinase (dGMP:ATP) | ATP + dGMP <=> ADP + dGDP | cytosol | 2.7.4.12, 2.7.4.13, 2.7.4.8 | 759350.9.peg.1447 | -
adenylate kinase (dGTP) | AMP + dGTP <=> ADP + dGDP | cytosol | - | 759350.3.1713_17.peg | -
IMP Dehydrogenase | H2O + IMP + NAD+ => H+ + NADH + Xanthosine 5-phosphate | cytosol | 1.1.1.205 | 759350.3.367_19.peg or 759350.3.762_19.peg | -
GMP Synthase | ATP + L-glutamine + H2O + Xanthosine 5-phosphate => AMP + L-glutamate + GMP + 2 H+ + Diphosphate | cytosol | 6.3.5.2 | 759350.3.1088_18.peg or 759350.3.1563_17.peg | -
Guanylate Kinase (GMP:ATP) | ATP + GMP <=> ADP + GDP | cytosol | 2.7.4.8 | 759350.9.peg.1447 | -
guanylate kinase (GMPdATP) | dATP + GMP <=> dADP + GDP | cytosol | 2.7.4.8 | 759350.9.peg.1447 | -
adenylate kinase (dATP) | AMP + dATP <=> ADP + dADP | cytosol | - | 759350.3.1713_17.peg | -
ATP:AMP Phosphotransferase Ec:2.7.4.11 | ATP + dAMP(2-) <=> ADP + dADP | cytosol | 2.7.4.11 | 759350.9.peg.1785 | -
5-Nucleotidase (GMP) | GMP + H2O => Guanosine + phosphate | cytosol | 3.1.3.5 | 759350.9.peg.1494 or 759350.9.peg.1505 | -
Guanosine ribohydrolase | Guanosine + H2O => Guanine + D-ribose | cytosol | 3.2.2.1 | 759350.9.peg.1410 or 759350.9.peg.368 | -
5-Nucleotidase (XMP) | H2O + Xanthosine 5-phosphate => phosphate + xanthosine | cytosol | 3.1.3.5 | 759350.9.peg.1494 or 759350.9.peg.1505 | -
Xanthosine hydrolase | H2O + xanthosine => D-ribose + Xanthine | cytosol | 3.2.2.8 | 759350.9.peg.1410 or 759350.9.peg.368 | -
Inosine hydrolase | H2O + Inosine => Hypoxanthine + D-ribose | cytosol | 3.2.2.8 | 759350.9.peg.1410 or 759350.9.peg.368 | -
5-Nucleotidase (dAMP) | dAMP(2-) + H2O => 2-deoxyadenosine + phosphate | cytosol | 3.1.3.5, 3.1.3.89 | 759350.9.peg.1494 or 759350.9.peg.1505 | -
5-Nucleotidase (AMP) | AMP + H2O => Adenosine + phosphate | cytosol | 3.1.3.5 | 759350.9.peg.1494 or 759350.9.peg.1505 | -
5-Nucleotidase (dGMP) | dGMP + H2O => Deoxyguanosine + phosphate | cytosol | 3.1.3.5, 3.1.3.89 | 759350.9.peg.1494 or 759350.9.peg.1505 | -
Ribonucleoside-Diphosphate Reductase (ADP) | ADP + Reduced thioredoxin => dADP + H2O + Oxidized thioredoxin | cytosol | 1.17.4.1 | 759350.9.peg.2078 and 759350.9.peg.2079 and 759350.9.peg.2077 | -
Ribonucleoside-Diphosphate Reductase (GDP) | GDP + Reduced thioredoxin => dGDP + H2O + Oxidized thioredoxin | cytosol | 1.17.4.1 | 759350.9.peg.2078 and 759350.9.peg.2079 and 759350.9.peg.2077 | -
Ribonucleoside-Diphosphate Reductase (UDP) | Reduced thioredoxin + UDP => dUDP + H2O + Oxidized thioredoxin | cytosol | 1.17.4.1 | 759350.9.peg.2078 and 759350.9.peg.2079 and 759350.9.peg.2077 | -
adenylate kinase (dUTP) | AMP + dUTP <=> ADP + dUDP | cytosol | - | 759350.3.1713_17.peg | -
ATP:dUMP Phosphotransferase | ATP + dUMP <=> ADP + dUDP | cytosol | 3.2.1.18 | 759350.9.peg.1131 | -
ribonucleoside-triphosphate reductase (ATP) | ATP + Reduced thioredoxin => dATP + H2O + Oxidized thioredoxin | cytosol | 1.17.4.2 | 759350.9.peg.1599 | -
ribonucleoside-triphosphate reductase (GTP) | GTP + Reduced thioredoxin => dGTP + H2O + Oxidized thioredoxin | cytosol | 1.17.4.2 | 759350.9.peg.1599 | -
Nucleoside triphosphate tripolyhydrolase | dGTP + H2O => Deoxyguanosine + triphosphate(5-) | cytosol | 3.1.5.1 | 759350.9.peg.563 | -
adenylate kinase (Inorganic triphosphate) | AMP + triphosphate(5-) <=> ADP + Diphosphate | cytosol | 2.7.4.3 | 759350.9.peg.1785 | -
ribonucleoside-triphosphate reductase (UTP) | Reduced thioredoxin + UTP => dUTP + H2O + Oxidized thioredoxin | cytosol | 1.17.4.2 | 759350.9.peg.1599 | -
Sulfate Adenylyltransferase | ATP + H+ + sulfate => 5-adenylyl sulfate(2-) + Diphosphate | cytosol | 2.7.7.4 | 759350.3.642_4.peg or 759350.3.644_11.peg | -
Thymidylate Synthase | dUMP + 5,10-Methylenetetrahydrofolate => 7,8-Dihydrofolate + dTMP | cytosol | 2.1.1.45 | 759350.3.1641_20.peg | -
DTMP Kinase | ATP + dTMP => ADP + dTDP | cytosol | 2.7.4.12, 2.7.4.13, 2.7.4.9 | 759350.9.peg.166 | -
UMP Kinase | ATP + UMP <=> ADP + UDP | cytosol | 2.7.4.14, 2.7.4.22, 2.7.4.4 | 759350.9.peg.1131 | -
Uridine triphosphate:AMP phosphotransferase | AMP + UTP <=> ADP + UDP | cytosol | 2.7.4.10 | 759350.3.1713_17.peg | -

Genes: 759350.9.peg.1494, 759350.3.1713_17.peg, 759350.9.peg.1785, 759350.9.peg.58, 759350.9.peg.746, 759350.3.90.peg, 759350.9.peg.903, 759350.9.peg.1447, 759350.9.peg.166, 759350.3.1088_18.peg, 759350.3.1563_17.peg, 759350.9.peg.1410, 759350.9.peg.368, 759350.3.367_19.peg, 759350.3.762_19.peg, 759350.9.peg.1505, 759350.9.peg.563, 759350.9.peg.2078, 759350.9.peg.2079, 759350.9.peg.2077, 759350.9.peg.1599, 759350.3.642_4.peg, 759350.3.644_11.peg, 759350.3.1641_20.peg, 759350.9.peg.1131